Pathway: Oxidative phosphorylation - Rickettsia prowazekii BuV67-CWPP
KEGG pathway rpo00190
Organism: Rickettsia prowazekii BuV67-CWPP (Prokaryotes > Bacteria > Alphaproteobacteria > Rickettsia)
Genes are placed on KEGG's reference pathway by orthology. The organism may not use every step.
Class: Metabolism > Energy metabolism

## Reactions
* Succinate + Quinone => Fumarate + Hydroquinone. Quinone + Succinate <=> Hydroquinone + Fumarate (R02164, EC 1.3.5.1). Catalysed by succinate dehydrogenase flavoprotein subunit: sdhA (MA1_00615); succinate dehydrogenase iron-sulfur subunit: sdhB (MA1_00205); succinate dehydrogenase cytochrome b subunit: MA1_00605; succinate dehydrogenase membrane anchor subunit: MA1_00610.
* Ubiquinone + NADH + H+ => Ubiquinol + NAD+. Ubiquinone + NADH + H+ + 4 H+ <=> Ubiquinol + NAD+ + 4 H+ (R11945, EC 7.1.1.2). Catalysed by NADH-quinone oxidoreductase subunit A: MA1_01735; NADH-quinone oxidoreductase subunit B: MA1_01730; NADH-quinone oxidoreductase subunit C: MA1_01725; NADH-quinone oxidoreductase subunit D: MA1_01720; NADH-quinone oxidoreductase subunit E: MA1_01715; NADH-quinone oxidoreductase subunit F: MA1_00550; NADH-quinone oxidoreductase subunit G: MA1_03855; NADH-quinone oxidoreductase subunit H: MA1_03850; NADH-quinone oxidoreductase subunit I: MA1_03845; NADH-quinone oxidoreductase subunit J: MA1_03820; NADH-quinone oxidoreductase subunit K: MA1_03825; NADH-quinone oxidoreductase subunit L: MA1_03830; NADH-quinone oxidoreductase subunit M: MA1_03835; NADH-quinone oxidoreductase subunit N: MA1_02575.

## Other genes on the map
* MA1_01310: Ubiquinol-cytochrome c reductase iron-sulfur subunit [K00411; EC 7.1.1.8]
* MA1_01315: cytochrome b [K00412]
* MA1_01320: cytochrome c1, heme protein precursor [K00413]
* MA1_01680: protoheme IX farnesyltransferase [K02257; EC 2.5.1.141]
* MA1_00930: cytochrome c oxidase subunit III [K02276; EC 7.1.1.9]
* MA1_01965: cytochrome c oxidase polypeptide I [K02274; EC 7.1.1.9]
* MA1_01970: cytochrome c oxidase polypeptide II [K02275; EC 7.1.1.9]
* MA1_01475: cytochrome C oxidase assembly protein [K02258]
* MA1_01245: cytochrome C oxidase assembly protein (coxW) [K02259; EC 1.17.99.9]
* MA1_01050: cytochrome D ubiquinol oxidase subunit I (cydA) [K00425; EC 7.1.1.7]
* MA1_01055: cytochrome d ubiquinol oxidase subunit II [K00426; EC 7.1.1.7]
* MA1_01230: cytochrome c [K08738]
* MA1_03885: F0F1 ATP synthase subunit alpha [K02111; EC 7.1.2.2, 7.2.2.1]
* MA1_03875: F0F1 ATP synthase subunit beta [K02112; EC 7.1.2.2, 7.2.2.1]
* MA1_03880: F0F1 ATP synthase subunit gamma [K02115]
* MA1_03890: F0F1 ATP synthase subunit delta [K02113]
* atpC (MA1_03870): F0F1 ATP synthase subunit epsilon [K02114]
* MA1_00105: F0F1 ATP synthase subunit A [K02108]
* MA1_00090: F0F1 ATP synthase subunit B [K02109]
* MA1_00095: F0F1 ATP synthase subunit B' [K02109]
* MA1_00100: F0F1 ATP synthase subunit C [K02110]
* MA1_02820: inorganic pyrophosphatase [K01507; EC 3.6.1.1]

## Compounds on the reference map, across all species
H2O; ATP; NAD+; NADH; Oxygen; ADP; Orthophosphate; Diphosphate; Succinate; H+; Fumarate; Triphosphate

## Modules complete in this genome
* NADH:quinone oxidoreductase, prokaryotes (M00144)
* Succinate dehydrogenase, prokaryotes (M00149)
* Cytochrome bc1 complex respiratory unit (M00151)
* Cytochrome c oxidase, prokaryotes (M00155)
* F-type ATPase, prokaryotes and chloroplasts (M00157)
